Lysine biosynthesis in Methylobacterium populi (strain ATCC BAA-705 / NCIMB 13946 / BJ001)
Subsystem of Path2Models BMID000000140864, a genome-scale metabolic model of Methylobacterium populi (strain ATCC BAA-705 / NCIMB 13946 / BJ001). It holds 16 reactions and 27 genes.
The model assigns no subsystems; reactions are grouped by the KEGG pathway of their KEGG reaction, so a group may be only a fragment of its pathway. Arrows are two-way because the pipeline did not curate directions.

1. ATP:L-aspartate 4-phosphotransferase (MNXR861_i), EC 2.7.2.4
   ATP + L-aspartate(1-) ⇌ 4-phosphonato-L-aspartic acid(2-) + ADP  (intracellular)
   Genes: MPOP_RS04490 [Mpop_0896] or MetaCyc_GHMI_1836_MONOMER or MetaCyc_GHMI_916_MONOMER

2. L-Aspartate-4-semialdehyde:NADP+ oxidoreductase (phosphorylating) (MNXR832_i), EC 1.2.1.11
   H(+) + 4-phosphonato-L-aspartic acid(2-) + NADPH ⇌ L-aspartate 4-semialdehyde + NADP(+) + phosphate  (intracellular)
   Genes: MPOP_RS14060 [Mpop_2824] or MetaCyc_GHMI_2876_MONOMER

3. L-Homoserine:NAD+ oxidoreductase (MNXR3044_i), EC 1.1.1.3
   H(+) + NADH(2-) + L-aspartate 4-semialdehyde ⇌ L-homoserine zwitterion + NAD(+)  (intracellular)
   Genes: MPOP_RS09600 [Mpop_1922]

4. L-homoserine:NADP+ oxidoreductase (MNXR3045_i), EC 1.1.1.3
   H(+) + L-aspartate 4-semialdehyde + NADPH ⇌ L-homoserine zwitterion + NADP(+)  (intracellular)
   Genes: MPOP_RS09600 [Mpop_1922] or MetaCyc_GHMI_1966_MONOMER

5. 2,3,4,5-Tetrahydrodipicolinate:NADP+ oxidoreductase (MNXR1556_i), EC 1.3.1.26
   H(+) + NADPH + (S)-2,3-dihydrodipicolinate ⇌ (S)-2,3,4,5-tetrahydrodipicolinate(2-) + NADP(+)  (intracellular)
   Genes: dapB [Mpop_2435]

6. 2,3,4,5-Tetrahydrodipicolinate:NAD+ oxidoreductase (MNXR15595_i), EC 1.3.1.26
   H(+) + NADH(2-) + (S)-2,3-dihydrodipicolinate ⇌ (S)-2,3,4,5-tetrahydrodipicolinate(2-) + NAD(+)  (intracellular)
   Genes: dapB [Mpop_2435]

7. Succinyl-CoA:2,3,4,5-tetrahydropyridine-2,6-dicarboxylate N-succinyltransferase (MNXR5036_i), EC 2.3.1.117
   H2O + (S)-2,3,4,5-tetrahydrodipicolinate(2-) + succinyl-CoA(5-) ⇌ CoA + L-2-succinylamino-6-oxoheptanedioate(3-)  (intracellular)
   Genes: dapD [Mpop_1665]

8. N-Succinyl-L-2,6-diaminoheptanedioate:2-oxoglutarate amino-transferase (MNXR32377_i), EC 2.6.1.17
   L-2-succinylamino-6-oxoheptanedioate(3-) + L-glutamate ⇌ N-(3-carboxylatopropionyl)-LL-2,6-diaminopimelate(2-) + 2-oxoglutarate  (intracellular)
   Genes: MPOP_RS22515 [Mpop_4556] or MetaCyc_GHMI_4620_MONOMER

9. N-Succinyl-LL-2,6-diaminoheptanedioate amidohydrolase (MNXR4792_i), EC 3.5.1.18
   succinate(2-) + (2S,6S)-2,6-diaminopimelic acid dizwitterion ⇌ N-(3-carboxylatopropionyl)-LL-2,6-diaminopimelate(2-) + H2O  (intracellular)
   Genes: dapE [Mpop_1601] or MetaCyc_GHMI_1643_MONOMER

10. R04336 (MNXR15641_i), EC 3.5.99.-
   H(+) + H2O + (S)-2,3,4,5-tetrahydrodipicolinate(2-) ⇌ (S)-2-amino-6-oxopimelate  (intracellular)

11. L-aspartate-4-semialdehyde hydro-lyase [adding pyruvate and cyclizing; (2S,4S)-4-hydroxy-2,3,4,5-tetrahydrodipicolinate-forming] (MNXR61396_i), EC 4.3.3.-, 4.3.3.7
   pyruvate + L-aspartate 4-semialdehyde ⇌ H(+) + H2O + (4S)-4-hydroxy-2,3,4,5-tetrahydro-(2S)-dipicolinate  (intracellular)
   Genes: dapA [Mpop_3387] or MetaCyc_GHMI_3443_MONOMER

12. UDP-N-acetylmuramoyl-L-alanyl-D-glutamyl-meso-2,6-diaminoheptanedioate:D-alanyl-D-alanine ligase(ADP-forming) (MNXR5251_i), EC 6.3.2.10, 6.3.2.15
   H(+) + UDP-N-acetylmuramoyl-L-alanyl-D-glutamyl-6-carboxy-L-lysyl-D-alanyl-D-alanine + ADP + phosphate ⇌ UDP-N-acetylmuramoyl-L-alanyl-D-gamma-glutamyl-meso-2,6-diaminoheptanedioate(4-) + ATP + D-alanyl-D-alanine  (intracellular)
   Genes: MPOP_RS25585 [Mpop_5176] or MetaCyc_GHMI_5246_MONOMER

13. UDP-N-acetylmuramoyl-L-alanyl-D-glutamate:(L)-meso-2,6-diaminoheptanedioate gamma-ligase (ADP-forming) (MNXR5186_i), EC 6.3.2.13
   H(+) + UDP-N-acetylmuramoyl-L-alanyl-D-gamma-glutamyl-meso-2,6-diaminoheptanedioate(4-) + ADP + phosphate ⇌ ATP + meso-2,6-diaminopimelic acid dizwitterion + UDP-N-acetylmuramoyl-L-alanyl-D-glutamate(4-)  (intracellular)
   Genes: MPOP_RS25590 [Mpop_5177] or MetaCyc_GHMI_5247_MONOMER

14. LL-2,6-Diaminoheptanedioate 2-epimerase (MNXR1432_i), EC 5.1.1.7
   (2S,6S)-2,6-diaminopimelic acid dizwitterion ⇌ meso-2,6-diaminopimelic acid dizwitterion  (intracellular)
   Genes: dapF [Mpop_2842] or MetaCyc_GHMI_2894_MONOMER

15. meso-2,6-diaminoheptanedioate carboxy-lyase (L-lysine-forming) (MNXR1430_i), EC 4.1.1.20
   H(+) + meso-2,6-diaminopimelic acid dizwitterion ⇌ CO(2) + L-lysinium(1+)  (intracellular)
   Genes: lysA [Mpop_1721] or MPOP_RS18000 [Mpop_3620] or MetaCyc_GHMI_1763_MONOMER or MetaCyc_GHMI_2050_MONOMER or MetaCyc_GHMI_3676_MONOMER

16. 2-Hydroxybutane-1,2,4-tricarboxylate hydro-lyase (MNXR3441_i), EC 4.2.1.114, 4.2.1.36, 4.2.1.79
   H2O + but-1-ene-1,2,4-tricarboxylate ⇌ (2R)-homocitrate  (intracellular)
   Genes: acnA [Mpop_2760]